# Microbial metabolism in diverse environments - Carlito syrichta (Philippine tarsier)
KEGG pathway csyr01120
Organism: Carlito syrichta (Philippine tarsier) (Eukaryotes > Animals > Mammals > Primates)
Derived from the reference map by orthology, which does not show that the pathway is active here.
Class: Pathway map

Pentose phosphate pathway (Pentose phosphate cycle) (module M00004, complete in this genome)
(1) beta-D-Glucose 6-phosphate <=> D-Glucono-1,5-lactone 6-phosphate. beta-D-Glucose 6-phosphate + NADP+ <=> D-Glucono-1,5-lactone 6-phosphate + NADPH + H+ (R02736, EC 1.1.1.363, 1.1.1.49). Catalysed by glucose-6-phosphate 1-dehydrogenase: G6PD (103255499). Alternatively: beta-D-Glucose 6-phosphate + NAD+ <=> D-Glucono-1,5-lactone 6-phosphate + NADH + H+ (R10907, EC 1.1.1.363). Catalysed by glucose-6-phosphate 1-dehydrogenase: G6PD.
(2) D-Glucono-1,5-lactone 6-phosphate <=> 6-Phospho-D-gluconate. D-Glucono-1,5-lactone 6-phosphate + H2O <=> 6-Phospho-D-gluconate (R02035, EC 3.1.1.31). Catalysed by 6-phosphogluconolactonase: PGLS (103250660).
(3) 6-Phospho-D-gluconate <=> D-Ribulose 5-phosphate. 6-Phospho-D-gluconate + NADP+ <=> D-Ribulose 5-phosphate + CO2 + NADPH + H+ (R01528, EC 1.1.1.44). Catalysed by 6-phosphogluconate dehydrogenase: PGD (103267351). Alternatively: 6-Phospho-D-gluconate + NAD+ <=> D-Ribulose 5-phosphate + CO2 + NADH + H+ (R10221, EC 1.1.1.343). Catalysed by 6-phosphogluconate dehydrogenase: PGD.
(4) D-Ribulose 5-phosphate <=> D-Xylulose 5-phosphate (R01529, EC 5.1.3.1). Catalysed by ribulose-phosphate 3-epimerase: RPE (103251759), 103255979, 103275723.
(5) From the product of step 3: D-Ribulose 5-phosphate <=> D-Ribose 5-phosphate. D-Ribose 5-phosphate <=> D-Ribulose 5-phosphate (R01056, EC 5.3.1.6). Catalysed by ribose 5-phosphate isomerase A: 103265475, 103270066.
(6) D-Ribose 5-phosphate + D-Xylulose 5-phosphate <=> Sedoheptulose 7-phosphate + D-Glyceraldehyde 3-phosphate. Sedoheptulose 7-phosphate + D-Glyceraldehyde 3-phosphate <=> D-Ribose 5-phosphate + D-Xylulose 5-phosphate (R01641, EC 2.2.1.1). Catalysed by transketolase: 103254089, TKTL2 (103254227), 103256143, TKT (103268098).
(7) Sedoheptulose 7-phosphate + D-Glyceraldehyde 3-phosphate <=> D-Erythrose 4-phosphate + D-Fructose 6-phosphate (R08575, EC 2.2.1.2). Catalysed by transaldolase: TALDO1 (103250664).
(8) D-Erythrose 4-phosphate + D-Xylulose 5-phosphate <=> D-Fructose 6-phosphate + D-Glyceraldehyde 3-phosphate. D-Fructose 6-phosphate + D-Glyceraldehyde 3-phosphate <=> D-Erythrose 4-phosphate + D-Xylulose 5-phosphate (R01067, EC 2.2.1.1). Catalysed by transketolase: 103254089, TKTL2, 103256143, TKT.
(9) D-Fructose 6-phosphate <=> alpha-D-Glucose 6-phosphate. alpha-D-Glucose 6-phosphate <=> D-Fructose 6-phosphate (R13199, EC 5.3.1.9). Catalysed by glucose-6-phosphate isomerase: GPI (103269859).
(10) alpha-D-Glucose 6-phosphate <=> beta-D-Glucose 6-phosphate (R02739, EC 5.3.1.9). Catalysed by glucose-6-phosphate isomerase: GPI.

Reductive pentose phosphate cycle (Calvin cycle) (module M00165, partly present)
(1) CO2 + D-Ribulose 1,5-bisphosphate <=> 3-Phospho-D-glycerate. Reaction R00024. No gene is listed for this step.
(2) 3-Phospho-D-glycerate <=> 3-Phospho-D-glyceroyl phosphate. ATP + 3-Phospho-D-glycerate <=> ADP + 3-Phospho-D-glyceroyl phosphate (R01512, EC 2.7.2.3). Catalysed by phosphoglycerate kinase: PGK2 (103257042), PGK1 (103267707).
(3) 3-Phospho-D-glyceroyl phosphate <=> D-Glyceraldehyde 3-phosphate. D-Glyceraldehyde 3-phosphate + Orthophosphate + NAD+ <=> 3-Phospho-D-glyceroyl phosphate + NADH + H+ (R01061, EC 1.2.1.12). Catalysed by glyceraldehyde 3-phosphate dehydrogenase (phosphorylating): 103269899.
(4) D-Glyceraldehyde 3-phosphate <=> Glycerone phosphate (R01015, EC 5.3.1.1). Catalysed by triosephosphate isomerase (TIM): TPI1 (103265014).
(5) D-Glyceraldehyde 3-phosphate + Glycerone phosphate <=> D-Fructose 1,6-bisphosphate. D-Fructose 1,6-bisphosphate <=> Glycerone phosphate + D-Glyceraldehyde 3-phosphate (R01068, EC 4.1.2.13). Catalysed by fructose-bisphosphate aldolase, class I: ALDOB (103267208), ALDOC (103269126), ALDOA (103274194).
(6) D-Fructose 1,6-bisphosphate <=> D-Fructose 6-phosphate. D-Fructose 1,6-bisphosphate + H2O <=> D-Fructose 6-phosphate + Orthophosphate (R00762, EC 3.1.3.11). Catalysed by fructose-1,6-bisphosphatase I: FBP1 (103274033), FBP2 (103274034), 103274254.
(7) D-Fructose 6-phosphate + D-Glyceraldehyde 3-phosphate <=> D-Erythrose 4-phosphate + D-Xylulose 5-phosphate. Reaction R01067 (103254089, TKTL2, 103256143, TKT), as in step 8 of module M00004.
(8) D-Erythrose 4-phosphate + Glycerone phosphate <=> Sedoheptulose 1,7-bisphosphate. Sedoheptulose 1,7-bisphosphate <=> Glycerone phosphate + D-Erythrose 4-phosphate (R01829, EC 4.1.2.13). Catalysed by fructose-bisphosphate aldolase, class I: ALDOB, ALDOC, ALDOA.
(9) From the product of step 7: D-Erythrose 4-phosphate + D-Fructose 6-phosphate <=> Sedoheptulose 7-phosphate + D-Glyceraldehyde 3-phosphate. Reaction R08575 (TALDO1), as in step 7 of module M00004.
(10) From the product of step 8: Sedoheptulose 1,7-bisphosphate <=> Sedoheptulose 7-phosphate. Reaction R01845. No gene is listed for this step.
(11) Sedoheptulose 7-phosphate + D-Glyceraldehyde 3-phosphate <=> D-Ribose 5-phosphate + D-Xylulose 5-phosphate. Reaction R01641 (103254089, TKTL2, 103256143, TKT), as in step 6 of module M00004.
(12) D-Ribose 5-phosphate <=> D-Ribulose 5-phosphate. Reaction R01056 (103265475, 103270066), as in step 5 of module M00004.
(13) From the product of step 11: D-Xylulose 5-phosphate <=> D-Ribulose 5-phosphate. Reaction R01529 (RPE, 103255979, 103275723), as in step 4 of module M00004.
(14) D-Ribulose 5-phosphate <=> D-Ribulose 1,5-bisphosphate. Reaction R01523. No gene is listed for this step.

Further reactions
- Acetyl-CoA <=> Malonyl-CoA. ATP + Acetyl-CoA + HCO3- <=> ADP + Orthophosphate + Malonyl-CoA (R00742, EC 6.4.1.2). Catalysed by acetyl-CoA carboxylase / biotin carboxylase 2: ACACB (103274926); acetyl-CoA carboxylase / biotin carboxylase 1: ACACA (103269374).
- 3-Hydroxypropionyl-CoA <=> Propenoyl-CoA. 3-Hydroxypropionyl-CoA <=> Propenoyl-CoA + H2O (R03045, EC 4.2.1.17). Catalysed by enoyl-CoA hydratase: ECHS1 (103249258); enoyl-CoA hydratase / 3-hydroxyacyl-CoA dehydrogenase / 3,2-trans-enoyl-CoA isomerase: 103253098; enoyl-CoA hydratase / long-chain 3-hydroxyacyl-CoA dehydrogenase: HADHA (103272350).
- Propanoyl-CoA <=> (S)-Methylmalonyl-CoA. ATP + Propanoyl-CoA + HCO3- <=> ADP + Orthophosphate + (S)-Methylmalonyl-CoA (R01859, EC 6.4.1.3). Catalysed by propionyl-CoA carboxylase alpha subunit: PCCA (103266293); propionyl-CoA carboxylase beta subunit: PCCB (103266578).
- (S)-Methylmalonyl-CoA <=> (R)-Methylmalonyl-CoA. (R)-Methylmalonyl-CoA <=> (S)-Methylmalonyl-CoA (R02765, EC 5.1.99.1). Catalysed by methylmalonyl-CoA/ethylmalonyl-CoA epimerase: MCEE (103260989).
- (R)-Methylmalonyl-CoA <=> Succinyl-CoA (R00833, EC 5.4.99.2). Catalysed by methylmalonyl-CoA mutase: MMUT (103273613).
- Succinate <=> Fumarate. Quinone + Succinate <=> Hydroquinone + Fumarate (R02164, EC 1.3.5.1). Catalysed by succinate dehydrogenase (ubiquinone) flavoprotein subunit: SDHA (103275417); succinate dehydrogenase (ubiquinone) iron-sulfur subunit: SDHB (103257385); succinate dehydrogenase (ubiquinone) cytochrome b560 subunit: 103251186, SDHC (103260260); succinate dehydrogenase (ubiquinone) membrane anchor subunit: SDHD (103268018).
- Fumarate <=> (S)-Malate. (S)-Malate <=> Fumarate + H2O (R01082, EC 4.2.1.2). Catalysed by fumarate hydratase, class II: FH (103266277).
- Crotonoyl-CoA <=> (S)-3-Hydroxybutanoyl-CoA. (S)-3-Hydroxybutanoyl-CoA <=> Crotonoyl-CoA + H2O (R03026, EC 4.2.1.17). Catalysed by enoyl-CoA hydratase: ECHS1; enoyl-CoA hydratase / 3-hydroxyacyl-CoA dehydrogenase / 3,2-trans-enoyl-CoA isomerase: 103253098; enoyl-CoA hydratase / long-chain 3-hydroxyacyl-CoA dehydrogenase: HADHA.
- (S)-3-Hydroxybutanoyl-CoA <=> Acetoacetyl-CoA. (S)-3-Hydroxybutanoyl-CoA + NAD+ <=> Acetoacetyl-CoA + NADH + H+ (R01975, EC 1.1.1.35). Catalysed by 3-hydroxyacyl-CoA dehydrogenase: HADH (103252454); enoyl-CoA hydratase / 3-hydroxyacyl-CoA dehydrogenase / 3,2-trans-enoyl-CoA isomerase: 103253098.
- Acetoacetyl-CoA <=> Acetyl-CoA. 2 Acetyl-CoA <=> CoA + Acetoacetyl-CoA (R00238, EC 2.3.1.9). Catalysed by acetyl-CoA C-acetyltransferase: ACAT1 (103257605), ACAT2 (103276924).
- Pyruvate <=> Oxaloacetate. ATP + Pyruvate + HCO3- <=> ADP + Orthophosphate + Oxaloacetate (R00344, EC 6.4.1.1). Catalysed by pyruvate carboxylase: PC (103268334).
- Oxaloacetate <=> (S)-Malate. (S)-Malate + NAD+ <=> Oxaloacetate + NADH + H+ (R00342, EC 1.1.1.37). Catalysed by malate dehydrogenase: 103252167, MDH1 (103262063); malate dehydrogenase: MDH2 (103260393).
- 2-Oxoglutarate <=> Isocitrate. Isocitrate + NADP+ <=> 2-Oxoglutarate + CO2 + NADPH + H+ (R00267, EC 1.1.1.42). Catalysed by isocitrate dehydrogenase: IDH1 (103264693), IDH2 (103267583).
- Isocitrate <=> cis-Aconitate. Isocitrate <=> cis-Aconitate + H2O (R01900, EC 4.2.1.3). Catalysed by aconitate hydratase: ACO2 (103249765), ACO1 (103263503).
- cis-Aconitate <=> Citrate. Citrate <=> cis-Aconitate + H2O (R01325, EC 4.2.1.3). Catalysed by aconitate hydratase: ACO2, ACO1.
- Citrate <=> Acetyl-CoA. ATP + Citrate + CoA <=> ADP + Orthophosphate + Acetyl-CoA + Oxaloacetate (R00352, EC 2.3.3.8). Catalysed by ATP citrate (pro-S)-lyase: ACLY (103274483).
- (2S)-Ethylmalonyl-CoA <=> (2R)-Ethylmalonyl-CoA (R09979, EC 5.1.99.1). Catalysed by methylmalonyl-CoA/ethylmalonyl-CoA epimerase: MCEE.
- Oxaloacetate + Acetyl-CoA <=> Citrate. Citrate + CoA <=> Acetyl-CoA + H2O + Oxaloacetate (R00351, EC 2.3.3.1). Catalysed by citrate synthase: CS (103272734).
- Isocitrate <=> Oxalosuccinate. Isocitrate + NADP+ <=> Oxalosuccinate + NADPH + H+ (R01899, EC 1.1.1.42). Catalysed by isocitrate dehydrogenase: IDH1, IDH2.
- Oxalosuccinate <=> 2-Oxoglutarate. Oxalosuccinate <=> 2-Oxoglutarate + CO2 (R00268, EC 1.1.1.42). Catalysed by isocitrate dehydrogenase: IDH1, IDH2.
- 2-Oxoglutarate <=> L-Glutamate. L-Glutamate + NADP+ + H2O <=> 2-Oxoglutarate + Ammonia + NADPH + H+ (R00248, EC 1.4.1.3). Catalysed by glutamate dehydrogenase (NAD(P)+): GLUD1 (103262491).
- Glutaryl-CoA <=> Crotonoyl-CoA. Glutaryl-CoA + Electron-transferring flavoprotein <=> Crotonoyl-CoA + Reduced electron-transferring flavoprotein + CO2 (R02488, EC 1.3.8.6). Catalysed by glutaryl-CoA dehydrogenase: GCDH (103249398).
- L-2-Aminoadipate <=> 2-Oxoadipate. L-2-Aminoadipate + 2-Oxoglutarate <=> 2-Oxoadipate + L-Glutamate (R01939, EC 2.6.1.39). Catalysed by kynurenine/2-aminoadipate aminotransferase: AADAT (103263002).
- Glycine <=> L-Serine. 5,10-Methylenetetrahydrofolate + Glycine + H2O <=> Tetrahydrofolate + L-Serine (R00945, EC 2.1.2.1). Catalysed by glycine hydroxymethyltransferase: SHMT2 (103256864), SHMT1 (103264924).
- L-Serine <=> Hydroxypyruvate. L-Serine + Glyoxylate <=> Hydroxypyruvate + Glycine (R00588, EC 2.6.1.45). Catalysed by alanine-glyoxylate transaminase / serine-glyoxylate transaminase / serine-pyruvate transaminase: AGXT (103256358).
- Hydroxypyruvate <=> D-Glycerate. D-Glycerate + NAD+ <=> Hydroxypyruvate + NADH + H+ (R01388, EC 1.1.1.81). Catalysed by glyoxylate/hydroxypyruvate reductase: GRHPR (103276728).
- D-Glycerate <=> 2-Phospho-D-glycerate. D-Glycerate + ATP <=> 2-Phospho-D-glycerate + ADP (R08572, EC 2.7.1.165). Catalysed by glycerate 2-kinase: GLYCTK (103255933).
- 2-Phospho-D-glycerate <=> Phosphoenolpyruvate. 2-Phospho-D-glycerate <=> Phosphoenolpyruvate + H2O (R00658, EC 4.2.1.11). Catalysed by enolase 1/2/3: 103251239, ENO3 (103268364), ENO1 (103271486), 103275756.
- 5-Carboxy-2-pentenoyl-CoA <=> (3S)-3-Hydroxyadipyl-CoA. 5-Carboxy-2-pentenoyl-CoA + H2O <=> (3S)-3-Hydroxyadipyl-CoA (R06942, EC 4.2.1.17). Catalysed by enoyl-CoA hydratase: ECHS1; enoyl-CoA hydratase / 3-hydroxyacyl-CoA dehydrogenase / 3,2-trans-enoyl-CoA isomerase: 103253098; enoyl-CoA hydratase / long-chain 3-hydroxyacyl-CoA dehydrogenase: HADHA.
- (3S)-3-Hydroxyadipyl-CoA <=> 3-Oxoadipyl-CoA. (3S)-3-Hydroxyadipyl-CoA + NAD+ <=> 3-Oxoadipyl-CoA + NADH + H+ (R06941, EC 1.1.1.35). Catalysed by 3-hydroxyacyl-CoA dehydrogenase: HADH; enoyl-CoA hydratase / 3-hydroxyacyl-CoA dehydrogenase / 3,2-trans-enoyl-CoA isomerase: 103253098.
- Oxaloacetate <=> L-Aspartate. L-Aspartate + 2-Oxoglutarate <=> Oxaloacetate + L-Glutamate (R00355, EC 2.6.1.1). Catalysed by aspartate aminotransferase, cytoplasmic: GOT1 (103256787), GOT1L1 (103274954); aspartate aminotransferase, mitochondrial: GOT2 (103271722).
- Pyruvate <=> L-Alanine. L-Alanine + 2-Oxoglutarate <=> Pyruvate + L-Glutamate (R00258, EC 2.6.1.2). Catalysed by alanine transaminase: GPT2 (103257290), GPT (103272486).
- Acetate <=> Acetyl-CoA. ATP + Acetate + CoA <=> AMP + Diphosphate + Acetyl-CoA (R00235, EC 6.2.1.1). Catalysed by acetyl-CoA synthetase: ACSS1 (103271166), ACSS2 (103272799).
- Formate + Tetrahydrofolate <=> 10-Formyltetrahydrofolate. Tetrahydrofolate + Formate + ATP <=> ADP + Orthophosphate + 10-Formyltetrahydrofolate (R00943, EC 6.3.4.3). Catalysed by methylenetetrahydrofolate dehydrogenase (NADP+) / methenyltetrahydrofolate cyclohydrolase / formyltetrahydrofolate synthetase: MTHFD1 (103275244).
- 10-Formyltetrahydrofolate <=> 5,10-Methenyltetrahydrofolate. 5,10-Methenyltetrahydrofolate + H2O <=> 10-Formyltetrahydrofolate + H+ (R01655, EC 3.5.4.9). Catalysed by methylenetetrahydrofolate dehydrogenase (NADP+) / methenyltetrahydrofolate cyclohydrolase / formyltetrahydrofolate synthetase: MTHFD1.
- 5,10-Methenyltetrahydrofolate <=> 5,10-Methylenetetrahydrofolate. 5,10-Methylenetetrahydrofolate + NADP+ <=> 5,10-Methenyltetrahydrofolate + NADPH (R01220, EC 1.5.1.5). Catalysed by methylenetetrahydrofolate dehydrogenase (NADP+) / methenyltetrahydrofolate cyclohydrolase / formyltetrahydrofolate synthetase: MTHFD1.
- (2R)-3-Sulfolactate <=> 3-Sulfopyruvate. (2R)-3-Sulfolactate + NAD+ <=> 3-Sulfopyruvate + NADH + H+ (R07136, EC 1.1.1.37). Catalysed by malate dehydrogenase: 103252167, MDH1; malate dehydrogenase: MDH2.
- 3-Oxopropanoate <=> Acetyl-CoA. 3-Oxopropanoate + CoA + NAD+ <=> Acetyl-CoA + CO2 + NADH + H+ (R00705, EC 1.2.1.18, 1.2.1.27). Catalysed by malonate-semialdehyde dehydrogenase (acetylating) / methylmalonate-semialdehyde dehydrogenase: ALDH6A1 (103253958).
- 3-Oxopropanoate <=> Acetyl-CoA. 3-Oxopropanoate + CoA + NADP+ <=> Acetyl-CoA + CO2 + NADPH + H+ (R00706, EC 1.2.1.18). Catalysed by malonate-semialdehyde dehydrogenase (acetylating) / methylmalonate-semialdehyde dehydrogenase: ALDH6A1.
- Glycerone <=> Glycerone phosphate. ATP + Glycerone <=> ADP + Glycerone phosphate (R01011, EC 2.7.1.29). Catalysed by triose/dihydroxyacetone kinase / FAD-AMP lyase (cyclizing): TKFC (103249426).
- D-Fructose 6-phosphate <=> D-Fructose 1,6-bisphosphate. ATP + D-Fructose 6-phosphate <=> ADP + D-Fructose 1,6-bisphosphate (R00756, EC 2.7.1.11). Catalysed by 6-phosphofructokinase 1: PFKP (103254767), PFKL (103258747), PFKM (103271763).
- (S)-Malate <=> Pyruvate + CO2. (S)-Malate + NADP+ <=> Pyruvate + CO2 + NADPH + H+ (R00216, EC 1.1.1.40). Catalysed by malate dehydrogenase (oxaloacetate-decarboxylating)(NADP+): ME1 (103260462), 103272372.
- Sulfate <=> Adenylyl sulfate. ATP + Sulfate <=> Diphosphate + Adenylyl sulfate (R00529, EC 2.7.7.4). Catalysed by 3'-phosphoadenosine 5'-phosphosulfate synthase: PAPSS1 (103258323), PAPSS2 (103274299).
- Adenylyl sulfate <=> 3'-Phosphoadenylyl sulfate. ATP + Adenylyl sulfate <=> ADP + 3'-Phosphoadenylyl sulfate (R00509, EC 2.7.1.25). Catalysed by 3'-phosphoadenosine 5'-phosphosulfate synthase: PAPSS1, PAPSS2.
- Acetaldehyde <=> Acetate. Acetaldehyde + NAD+ + H2O <=> Acetate + NADH + H+ (R00710, EC 1.2.1.3). Catalysed by aldehyde dehydrogenase (NAD+): ALDH1B1 (103254300), ALDH3A2 (103264894), 103272785; aldehyde dehydrogenase family 9 member A1: ALDH9A1 (103273649); aldehyde dehydrogenase family 7 member A1: ALDH7A1 (103274598).
- Acetaldehyde <=> Acetate. Acetaldehyde + NADP+ + H2O <=> Acetate + NADPH + H+ (R00711, EC 1.2.1.5). Catalysed by aldehyde dehydrogenase (NAD(P)+): ALDH3A1 (103264895), 103276530.
- Ethylene oxide <=> Ethylene glycol. Ethylene oxide + H2O <=> Ethylene glycol (R05842, EC 3.3.2.10). Catalysed by soluble epoxide hydrolase / lipid-phosphate phosphatase: EPHX2 (103250514).
- Glycolate <=> Glyoxylate. Glycolate + NADP+ <=> Glyoxylate + NADPH + H+ (R00465, EC 1.1.1.79). Catalysed by glyoxylate/hydroxypyruvate reductase: GRHPR.
- Glycolate <=> Glyoxylate. Glycolate + Oxygen <=> Glyoxylate + Hydrogen peroxide (R00475, EC 1.1.3.15). Catalysed by (S)-2-hydroxy-acid oxidase: HAO2 (103258410), HAO1 (103272355).
- Succinate <=> Succinyl-CoA. ITP + Succinate + CoA <=> IDP + Orthophosphate + Succinyl-CoA (R00727, EC 6.2.1.4). Catalysed by succinyl-CoA synthetase alpha subunit: SUCLG1 (103265793); succinyl-CoA synthetase beta subunit: 103253234, SUCLA2 (103259277).
- Fumarate + Acetoacetate <=> 4-Fumarylacetoacetate. Acetoacetate + Fumarate <=> 4-Fumarylacetoacetate + H2O (R01364, EC 3.7.1.2). Catalysed by fumarylacetoacetase: FAH (103271026).
- Pyruvate <=> Phosphoenolpyruvate. ATP + Pyruvate <=> ADP + Phosphoenolpyruvate (R00200, EC 2.7.1.40). Catalysed by pyruvate kinase: PKM (103249802).
- Pyruvate <=> Acetyl-CoA. Pyruvate + CoA + NAD+ <=> Acetyl-CoA + CO2 + NADH + H+ (R00209, EC 1.2.1.104). Catalysed by pyruvate dehydrogenase E1 component subunit alpha: 103256059, PDHA1 (103265992); pyruvate dehydrogenase E1 component subunit beta: PDHB (103260877); dihydrolipoyl dehydrogenase: DLD (103254414), 103257676; pyruvate dehydrogenase E2 component (dihydrolipoyllysine-residue acetyltransferase): DLAT (103268023).
- Succinate semialdehyde <=> Succinate. Succinate semialdehyde + NAD+ + H2O <=> Succinate + NADH + H+ (R00713, EC 1.2.1.24). Catalysed by succinate-semialdehyde dehydrogenase: ALDH5A1 (103251869).
- Oxaloacetate <=> Phosphoenolpyruvate. GTP + Oxaloacetate <=> GDP + Phosphoenolpyruvate + CO2 (R00431, EC 4.1.1.32). Catalysed by phosphoenolpyruvate carboxykinase (GTP): PCK1 (103256569), PCK2 (103272256).
- Oxaloacetate <=> Phosphoenolpyruvate. ITP + Oxaloacetate <=> IDP + Phosphoenolpyruvate + CO2 (R00726, EC 4.1.1.32). Catalysed by phosphoenolpyruvate carboxykinase (GTP): PCK1, PCK2.
- L-Glutamate <=> 2-Oxoglutarate. L-Glutamate + NAD+ + H2O <=> 2-Oxoglutarate + Ammonia + NADH + H+ (R00243, EC 1.4.1.3). Catalysed by glutamate dehydrogenase (NAD(P)+): GLUD1.
- 2-Oxoglutarate <=> Succinyl-CoA. 2-Oxoglutarate + CoA + NAD+ <=> Succinyl-CoA + CO2 + NADH + H+ (R08549, EC 1.2.1.105). Catalysed by 2-oxoglutarate dehydrogenase E1 component: OGDHL (103257514), OGDH (103269287); dihydrolipoyl dehydrogenase: DLD, 103257676; 2-oxoglutarate dehydrogenase E2 component (dihydrolipoamide succinyltransferase): DLST (103266536).
- L-Glutamate <=> 4-Aminobutanoate. L-Glutamate <=> 4-Aminobutanoate + CO2 (R00261, EC 4.1.1.15). Catalysed by glutamate decarboxylase: GAD2 (103259502), GAD1 (103271498).
- 4-Aminobutanoate <=> Succinate semialdehyde. 4-Aminobutanoate + 2-Oxoglutarate <=> Succinate semialdehyde + L-Glutamate (R01648, EC 2.6.1.19). Catalysed by 4-aminobutyrate aminotransferase / (S)-3-amino-2-methylpropionate transaminase: ABAT (103260030).
- L-Glutamate <=> L-Glutamyl-tRNA(Glu). tRNA(Glu) + L-Glutamate + ATP <=> L-Glutamyl-tRNA(Glu) + Diphosphate + AMP (R05578, EC 6.1.1.17). Catalysed by glutamyl-tRNA synthetase: EARS2 (103257858); bifunctional glutamyl/prolyl-tRNA synthetase: EPRS1 (103257617).
- 5-Aminolevulinate <=> Porphobilinogen. 2 5-Aminolevulinate <=> Porphobilinogen + 2 H2O (R00036, EC 4.2.1.24). Catalysed by porphobilinogen synthase: ALAD (103259667).
- Porphobilinogen <=> Hydroxymethylbilane. 4 Porphobilinogen + H2O <=> Hydroxymethylbilane + 4 Ammonia (R00084, EC 2.5.1.61). Catalysed by hydroxymethylbilane synthase: HMBS (103270714).
- Hydroxymethylbilane <=> Uroporphyrinogen III. Hydroxymethylbilane <=> Uroporphyrinogen III + H2O (R03165, EC 4.2.1.75). Catalysed by uroporphyrinogen-III synthase: UROS (103260337).
- Isocitrate <=> 2-Oxoglutarate. Isocitrate + NAD+ <=> 2-Oxoglutarate + CO2 + NADH + H+ (R00709, EC 1.1.1.41). Catalysed by isocitrate dehydrogenase (NAD+): IDH3A (103255828), 103256218, IDH3B (103269621), IDH3G (103271587).
- 3-Phospho-D-glycerate <=> 3-Phosphonooxypyruvate. 3-Phospho-D-glycerate + NAD+ <=> 3-Phosphonooxypyruvate + NADH + H+ (R01513, EC 1.1.1.95). Catalysed by D-3-phosphoglycerate dehydrogenase / 2-oxoglutarate reductase: 103267155.
- D-Ribose 5-phosphate <=> 5-Phospho-alpha-D-ribose 1-diphosphate. ATP + D-Ribose 5-phosphate <=> AMP + 5-Phospho-alpha-D-ribose 1-diphosphate (R01049, EC 2.7.6.1). Catalysed by ribose-phosphate pyrophosphokinase: 103257225, 103260720, 103275030, PRPS1 (103275447).
- L-Pipecolate <=> (S)-2,3,4,5-Tetrahydropyridine-2-carboxylate. L-Pipecolate + Oxygen <=> (S)-2,3,4,5-Tetrahydropyridine-2-carboxylate + Hydrogen peroxide (R02204, EC 1.5.3.7). Catalysed by sarcosine oxidase / L-pipecolate oxidase: PIPOX (103266554).
- L-2-Aminoadipate 6-semialdehyde <=> L-2-Aminoadipate. L-2-Aminoadipate 6-semialdehyde + NAD+ + H2O <=> L-2-Aminoadipate + NADH + H+ (R03102, EC 1.2.1.31). Catalysed by aldehyde dehydrogenase family 7 member A1: ALDH7A1.
- L-2-Aminoadipate 6-semialdehyde <=> L-2-Aminoadipate. L-2-Aminoadipate 6-semialdehyde + NADP+ + H2O <=> L-2-Aminoadipate + NADPH + H+ (R03103, EC 1.2.1.31). Catalysed by aldehyde dehydrogenase family 7 member A1: ALDH7A1.
- L-Serine <=> 5,10-Methylenetetrahydromethanopterin. L-Serine + 5,6,7,8-Tetrahydromethanopterin <=> 5,10-Methylenetetrahydromethanopterin + Glycine + H2O (R09099, EC 2.1.2.1). Catalysed by glycine hydroxymethyltransferase: SHMT2, SHMT1.
- 2-Phospho-D-glycerate <=> 3-Phospho-D-glycerate (R01518, EC 5.4.2.11). Catalysed by 2,3-bisphosphoglycerate-dependent phosphoglycerate mutase: PGAM2 (103259594), 103262926, PGAM1 (103264843); bisphosphoglycerate/phosphoglycerate mutase: BPGM (103275724).
- alpha-D-Glucose 6-phosphate <=> beta-D-Fructose 6-phosphate (R02740, EC 5.3.1.9). Catalysed by glucose-6-phosphate isomerase: GPI.
- Homogentisate <=> 4-Maleylacetoacetate. Homogentisate + Oxygen <=> 4-Maleylacetoacetate (R02519, EC 1.13.11.5). Catalysed by homogentisate 1,2-dioxygenase: HGD (103256426).
- 4-Maleylacetoacetate <=> 4-Fumarylacetoacetate (R03181, EC 5.2.1.2). Catalysed by maleylacetoacetate isomerase: GSTZ1 (103259399).
- 3-Fumarylpyruvate <=> Fumarate + Pyruvate. 3-Fumarylpyruvate + H2O <=> Fumarate + Pyruvate (R01085, EC 3.7.1.5). Catalysed by acylpyruvate hydrolase: FAHD1 (103272854).
- Gentisate aldehyde <=> 2,5-Dihydroxybenzoate. 2,5-Dihydroxybenzoate + Hydrogen peroxide <=> Gentisate aldehyde + Oxygen + H2O (R02657, EC 1.2.3.1). Catalysed by aldehyde oxidase: 103271035, 103271036, AOX1 (103272311).
- S-(Hydroxymethyl)glutathione <=> S-Formylglutathione. S-(Hydroxymethyl)glutathione + NAD+ <=> S-Formylglutathione + NADH + H+ (R06983, EC 1.1.1.284). Catalysed by S-(hydroxymethyl)glutathione dehydrogenase / alcohol dehydrogenase: 103270912, 103272380.
- S-Formylglutathione <=> Formate. S-Formylglutathione + H2O <=> Formate + Glutathione (R00527, EC 3.1.2.12). Catalysed by S-formylglutathione hydrolase: ESD (103267128).
- 5-Methyltetrahydrofolate <=> 5,10-Methylenetetrahydrofolate. 5-Methyltetrahydrofolate + NADP+ <=> 5,10-Methylenetetrahydrofolate + NADPH + H+ (R01224, EC 1.5.1.53). Catalysed by methylenetetrahydrofolate reductase (NADPH): MTHFR (103266205).
- D-Gluconic acid <=> 6-Phospho-D-gluconate. ATP + D-Gluconic acid <=> ADP + 6-Phospho-D-gluconate (R01737, EC 2.7.1.12). Catalysed by gluconokinase: IDNK (103275129).
- Xanthine <=> Urate. Xanthine + NAD+ + H2O <=> Urate + NADH + H+ (R02103, EC 1.17.1.4). Catalysed by xanthine dehydrogenase/oxidase: XDH (103277239).
- Allantoate <=> (S)-Ureidoglycolate + Urea. Allantoate + H2O <=> (S)-Ureidoglycolate + Urea (R02422, EC 3.5.3.4). Catalysed by allantoicase: ALLC (103264008).
- Ammonia <=> L-Glutamine. ATP + L-Glutamate + Ammonia <=> ADP + Orthophosphate + L-Glutamine (R00253, EC 6.3.1.2). Catalysed by glutamine synthetase: 103259710, GLUL (103276955).
- 3'-Phosphoadenylyl sulfate <=> Adenylyl sulfate. 3'-Phosphoadenylyl sulfate + H2O <=> Adenylyl sulfate + Orthophosphate (R00508, EC 3.1.3.7). Catalysed by 3'(2'), 5'-bisphosphate nucleotidase: BPNT1 (103257616); Golgi-resident PAP phosphatase: BPNT2 (103249415).
- Sulfite <=> Sulfate. Sulfite + Oxygen + H2O <=> Sulfate + Hydrogen peroxide (R00533, EC 1.8.3.1). Catalysed by sulfite oxidase: SUOX (103266416).
- Hydrogen sulfide <=> S-Sulfanylglutathione. Hydrogen sulfide + Glutathione + Quinone <=> S-Sulfanylglutathione + Hydroquinone (R11929, EC 1.8.5.8). Catalysed by eukaryotic sulfide quinone oxidoreductase: SQOR (103271193).
- S-Sulfanylglutathione <=> Sulfite. S-Sulfanylglutathione + Oxygen + H2O <=> Glutathione + Sulfite (R08678, EC 1.13.11.18). Catalysed by sulfur dioxygenase: ETHE1 (103252631).
- Methanethiol <=> Hydrogen sulfide. Methanethiol + Oxygen + H2O <=> Hydrogen sulfide + Formaldehyde + Hydrogen peroxide (R01851, EC 1.8.3.4). Catalysed by methanethiol oxidase: SELENBP1 (103274340).
- Thiosulfate <=> Sulfite. Thiosulfate + Cyanide ion <=> Sulfite + Thiocyanate (R01931, EC 2.8.1.1). Catalysed by thiosulfate/3-mercaptopyruvate sulfurtransferase: TST (103258623).
- Carbamoyl phosphate <=> Ammonia + CO2. 2 ATP + Ammonia + CO2 + H2O <=> 2 ADP + Orthophosphate + Carbamoyl phosphate (R00149, EC 6.3.4.16). Catalysed by carbamoyl-phosphate synthase (ammonia): CPS1 (103265850).
- D-Glucose 1-phosphate <=> UDP-glucose. UTP + D-Glucose 1-phosphate <=> Diphosphate + UDP-glucose (R00289, EC 2.7.7.9). Catalysed by UTP--glucose-1-phosphate uridylyltransferase: UGP2 (103249298).
- UDP-glucose <=> UDP-glucuronate. UDP-glucose + H2O + 2 NAD+ <=> UDP-glucuronate + 2 NADH + 2 H+ (R00286, EC 1.1.1.22). Catalysed by UDPglucose 6-dehydrogenase: UGDH (103272295).
- O-Phospho-L-serine <=> L-Serine. O-Phospho-L-serine + H2O <=> L-Serine + Orthophosphate (R00582, EC 3.1.3.3). Catalysed by phosphoserine phosphatase: PSPH (103272713).
- Ethanol <=> Acetaldehyde. Ethanol + NADP+ <=> Acetaldehyde + NADPH + H+ (R00746, EC 1.1.1.2). Catalysed by alcohol dehydrogenase (NADP+): AKR1A1 (103271363).
- Ethanol <=> Acetaldehyde. Ethanol + NAD+ <=> Acetaldehyde + NADH + H+ (R00754, EC 1.1.1.1). Catalysed by S-(hydroxymethyl)glutathione dehydrogenase / alcohol dehydrogenase: 103270912, 103272380.
- D-Fructose <=> D-Fructose 1-phosphate. ATP + D-Fructose <=> ADP + D-Fructose 1-phosphate (R00866, EC 2.7.1.3). Catalysed by ketohexokinase: KHK (103255514).
- D-Fructose 1-phosphate <=> Glycerone phosphate. D-Fructose 1-phosphate <=> Glycerone phosphate + D-Glyceraldehyde (R02568, EC 4.1.2.13). Catalysed by fructose-bisphosphate aldolase, class I: ALDOB, ALDOC, ALDOA.
- alpha-D-Glucose <=> beta-D-Glucose (R01602, EC 5.1.3.3). Catalysed by aldose 1-epimerase: 103262796.
- D-Glucono-1,5-lactone <=> D-Gluconic acid. D-Glucono-1,5-lactone + H2O <=> D-Gluconic acid (R01519, EC 3.1.1.17). Catalysed by gluconolactonase: RGN (103262466).
- beta-D-Glucose <=> beta-D-Glucose 6-phosphate. ATP + beta-D-Glucose <=> ADP + beta-D-Glucose 6-phosphate (R01600, EC 2.7.1.1, 2.7.1.2). Catalysed by hexokinase: HK3 (103265048), HK2 (103267272), HK1 (103275697), HKDC1 (103275707); glucokinase: GCK (103259589).
- beta-D-Glucose <=> beta-D-Glucose 6-phosphate. beta-D-Glucose + ADP <=> beta-D-Glucose 6-phosphate + AMP (R09086, EC 2.7.1.147). Catalysed by ADP-dependent glucokinase: ADPGK (103275483).
- alpha-D-Glucose <=> alpha-D-Glucose 6-phosphate. ATP + alpha-D-Glucose <=> ADP + alpha-D-Glucose 6-phosphate (R01786, EC 2.7.1.1, 2.7.1.2). Catalysed by hexokinase: HK3, HK2, HK1, HKDC1; glucokinase: GCK.
- alpha-D-Glucose <=> alpha-D-Glucose 6-phosphate. alpha-D-Glucose + ADP <=> alpha-D-Glucose 6-phosphate + AMP (R09085, EC 2.7.1.147). Catalysed by ADP-dependent glucokinase: ADPGK.
- D-Glucose 1-phosphate <=> alpha-D-Glucose 6-phosphate (R00959, EC 5.4.2.2). Catalysed by phosphoglucomutase: PGM1 (103262854); phosphoglucomutase / phosphopentomutase: PGM2 (103270301).
- Butanoyl-CoA <=> Crotonoyl-CoA. Butanoyl-CoA + FAD <=> FADH2 + Crotonoyl-CoA (R01175, EC 1.3.8.1). Catalysed by butyryl-CoA dehydrogenase: ACADS (103276155).
- Benzoyl phosphate <=> Benzoate. Benzoyl phosphate + H2O <=> Benzoate + Orthophosphate (R01421, EC 3.6.1.7). Catalysed by acylphosphatase: ACYP2 (103249333), ACYP1 (103266530).
- Pyridoxal <=> 4-Pyridoxate. Pyridoxal + Oxygen + H2O <=> 4-Pyridoxate + Hydrogen peroxide (R01709, EC 1.2.3.1). Catalysed by aldehyde oxidase: 103271035, 103271036, AOX1.
- Pyridoxamine <=> Pyridoxal. Pyridoxamine + H2O + Oxygen <=> Pyridoxal + Ammonia + Hydrogen peroxide (R01710, EC 1.4.3.5). Catalysed by pyridoxamine 5'-phosphate oxidase: PNPO (103276488).
- Pyridoxine <=> Pyridoxal. Pyridoxine + Oxygen <=> Pyridoxal + Hydrogen peroxide (R01711, EC 1.4.3.5). Catalysed by pyridoxamine 5'-phosphate oxidase: PNPO.
- L-Threonine <=> Glycine. L-Threonine <=> Glycine + Acetaldehyde (R00751, EC 4.1.2.48). Catalysed by threonine aldolase: 103272932.
- (S)-Lactate <=> Pyruvate. (S)-Lactate + NAD+ <=> Pyruvate + NADH + H+ (R00703, EC 1.1.1.27). Catalysed by L-lactate dehydrogenase: 103254060, LDHAL6A (103263028), 103263030, LDHA (103265123), LDHB (103268276), 103274775.
- epsilon-Caprolactone <=> 6-Hydroxyhexanoic acid. epsilon-Caprolactone + H2O <=> 6-Hydroxyhexanoic acid (R03751, EC 3.1.1.17). Catalysed by gluconolactonase: RGN.
- 6-Hydroxyhexanoic acid <=> Adipate semialdehyde. 6-Hydroxyhexanoic acid + NADP+ <=> Adipate semialdehyde + NADPH + H+ (R05231, EC 1.1.1.2). Catalysed by alcohol dehydrogenase (NADP+): AKR1A1.
- 3-Hydroxy-3-(4-methylpent-3-en-1-yl)glutaryl-CoA <=> 7-Methyl-3-oxo-6-octenoyl-CoA. 3-Hydroxy-3-(4-methylpent-3-en-1-yl)glutaryl-CoA <=> 7-Methyl-3-oxo-6-octenoyl-CoA + Acetate (R08090, EC 4.1.3.4). Catalysed by hydroxymethylglutaryl-CoA lyase: HMGCL (103264481), HMGCLL1 (103274366).
- 3-Hydroxy-5-methylhex-4-enoyl-CoA <=> 5-Methyl-3-oxo-4-hexenoyl-CoA. 3-Hydroxy-5-methylhex-4-enoyl-CoA + NAD+ <=> 5-Methyl-3-oxo-4-hexenoyl-CoA + NADH + H+ (R08094, EC 1.1.1.35). Catalysed by 3-hydroxyacyl-CoA dehydrogenase: HADH.
- O-Phospho-L-serine <=> 3-Phosphonooxypyruvate. O-Phospho-L-serine + 2-Oxoglutarate <=> 3-Phosphonooxypyruvate + L-Glutamate (R04173, EC 2.6.1.52). Catalysed by phosphoserine aminotransferase: PSAT1 (103258400).
- Protoanemonin <=> cis-Acetylacrylate. Protoanemonin + H2O <=> cis-Acetylacrylate (R05510, EC 3.1.1.45). Catalysed by carboxymethylenebutenolidase: CMBL (103277393).
- cis-4-Carboxymethylenebut-2-en-4-olide <=> 2-Maleylacetate. cis-4-Carboxymethylenebut-2-en-4-olide + H2O <=> 2-Maleylacetate (R03893, EC 3.1.1.45). Catalysed by carboxymethylenebutenolidase: CMBL.
- Chloroacetaldehyde <=> Chloroacetic acid. Chloroacetaldehyde + NAD+ + H2O <=> Chloroacetic acid + NADH + H+ (R05286, EC 1.2.1.3). Catalysed by aldehyde dehydrogenase (NAD+): ALDH1B1, ALDH3A2, 103272785.
- trans-3-Chloro-2-propene-1-ol <=> trans-3-Chloroallyl aldehyde. trans-3-Chloro-2-propene-1-ol + NAD+ <=> trans-3-Chloroallyl aldehyde + NADH + H+ (R05233, EC 1.1.1.1). Catalysed by S-(hydroxymethyl)glutathione dehydrogenase / alcohol dehydrogenase: 103270912, 103272380.
- trans-3-Chloroallyl aldehyde <=> trans-3-Chloroacrylic acid. trans-3-Chloroallyl aldehyde + H2O <=> trans-3-Chloroacrylic acid + 2 H+ (R05237, EC 1.2.1.3). Catalysed by aldehyde dehydrogenase (NAD+): ALDH1B1, ALDH3A2, 103272785.
- cis-3-Chloro-2-propene-1-ol <=> cis-3-Chloroallyl aldehyde. cis-3-Chloro-2-propene-1-ol + NAD+ <=> cis-3-Chloroallyl aldehyde + NADH + H+ (R05234, EC 1.1.1.1). Catalysed by S-(hydroxymethyl)glutathione dehydrogenase / alcohol dehydrogenase: 103270912, 103272380.
- cis-3-Chloroallyl aldehyde <=> cis-3-Chloroacrylic acid. cis-3-Chloroallyl aldehyde + H2O <=> cis-3-Chloroacrylic acid + 2 H+ (R05238, EC 1.2.1.3). Catalysed by aldehyde dehydrogenase (NAD+): ALDH1B1, ALDH3A2, 103272785.
- Phenylacetaldehyde <=> Phenylacetic acid. Phenylacetaldehyde + NAD+ + H2O <=> Phenylacetic acid + NADH + H+ (R02536, EC 1.2.1.5). Catalysed by aldehyde dehydrogenase (NAD(P)+): ALDH3A1, 103276530.
- Phenylacetaldehyde <=> Phenylacetic acid. Phenylacetaldehyde + NADP+ + H2O <=> Phenylacetic acid + NADPH + H+ (R02537, EC 1.2.1.5). Catalysed by aldehyde dehydrogenase (NAD(P)+): ALDH3A1, 103276530.
- cis-2-Chloro-4-carboxymethylenebut-2-en-1,4-olide <=> 2-Chloromaleylacetate. cis-2-Chloro-4-carboxymethylenebut-2-en-1,4-olide + H2O <=> 2-Chloromaleylacetate (R05511, EC 3.1.1.45). Catalysed by carboxymethylenebutenolidase: CMBL.
- trans-4-Carboxymethylenebut-2-en-4-olide <=> 2-Maleylacetate. trans-4-Carboxymethylenebut-2-en-4-olide + H2O <=> 2-Maleylacetate (R06838, EC 3.1.1.45). Catalysed by carboxymethylenebutenolidase: CMBL.
- 2,5-Dichloro-carboxymethylenebut-2-en-4-olide <=> 2,5-Dichloro-4-oxohex-2-enedioate. 2,5-Dichloro-carboxymethylenebut-2-en-4-olide + H2O <=> 2,5-Dichloro-4-oxohex-2-enedioate (R06835, EC 3.1.1.45). Catalysed by carboxymethylenebutenolidase: CMBL.
- 1-Hydroxymethylnaphthalene <=> 1-Naphthaldehyde. 1-Hydroxymethylnaphthalene + NAD+ <=> 1-Naphthaldehyde + NADH + H+ (R06917, EC 1.1.1.1). Catalysed by S-(hydroxymethyl)glutathione dehydrogenase / alcohol dehydrogenase: 103270912, 103272380.
- (2-Naphthyl)methanol <=> 2-Naphthaldehyde. (2-Naphthyl)methanol + NAD+ <=> 2-Naphthaldehyde + NADH + H+ (R06927, EC 1.1.1.1). Catalysed by S-(hydroxymethyl)glutathione dehydrogenase / alcohol dehydrogenase: 103270912, 103272380.
- 2,4-Diamino-6-nitrotoluene <=> 4-Acetamido-2-amino-6-nitrotoluene. 2,4-Diamino-6-nitrotoluene + Acetyl-CoA <=> 4-Acetamido-2-amino-6-nitrotoluene + CoA (R08036, EC 2.3.1.5). Catalysed by arylamine N-acetyltransferase: 103262334, 103263194.
- 5-Fluoromuconolactone <=> 2-Maleylacetate. 5-Fluoromuconolactone + H2O <=> 2-Maleylacetate + Hydrofluoric acid (R08120, EC 3.1.1.45). Catalysed by carboxymethylenebutenolidase: CMBL.
- 4-Fluoromuconolactone <=> 2-Maleylacetate. 4-Fluoromuconolactone + H2O <=> 2-Maleylacetate + Hydrofluoric acid (R08121, EC 3.1.1.45). Catalysed by carboxymethylenebutenolidase: CMBL.
- L-Fucose <=> L-Fucono-1,5-lactone. L-Fucose + NAD+ <=> L-Fucono-1,5-lactone + NADH + H+ (R08926, EC 1.1.1.122). Catalysed by D-threo-aldose 1-dehydrogenase: HSD17B14 (103249906).
- L-Fuconate <=> 2-Dehydro-3-deoxy-L-fuconate. L-Fuconate <=> 2-Dehydro-3-deoxy-L-fuconate + H2O (R03688, EC 4.2.1.68). Catalysed by L-fuconate dehydratase: ENOSF1 (103274786).
- 2,3,5-Trichlorodienelactone <=> 2,3,5-Trichloromaleylacetate. 2,3,5-Trichlorodienelactone + H2O <=> 2,3,5-Trichloromaleylacetate (R09136, EC 3.1.1.45). Catalysed by carboxymethylenebutenolidase: CMBL.
- 3-Chloro-2-methyldienelactone <=> 3-Chloro-2-methylmaleylacetate. 3-Chloro-2-methyldienelactone + H2O <=> 3-Chloro-2-methylmaleylacetate (R09220, EC 3.1.1.45). Catalysed by carboxymethylenebutenolidase: CMBL.
- 2-Chloro-5-methyl-cis-dienelactone <=> 2-Chloro-5-methylmaleylacetate. 2-Chloro-5-methyl-cis-dienelactone + H2O <=> 2-Chloro-5-methylmaleylacetate (R09222, EC 3.1.1.45). Catalysed by carboxymethylenebutenolidase: CMBL.

Other genes on the map
- AMACR (103262962): alpha-methylacyl-CoA racemase isoform X1 [K01796; EC 5.1.99.4]
- FUOM (103249261): fucose mutarotase [K02431; EC 5.1.3.29]
- PDHX (103258732): dihydrolipoamide dehydrogenase-binding protein of pyruvate dehydrogenase complex [K13997]

Modules complete in this genome
- Pentose phosphate pathway (Pentose phosphate cycle) (M00004)
- Pentose phosphate pathway, oxidative phase, glucose-6P => ribulose-5P (M00006)
- Pentose phosphate pathway, non-oxidative phase, fructose-6P => ribose-5P (M00007)
